382_genome (pavan-kumar-s/community_modelling): putrescine degradation IV
Organism: an organism or community that the file does not name
5 reactions and 11 genes.

1. 3-aminopropanal:NAD+ oxidoreductase, EC 1.2.1.19, 1.5.1.35
   2 H+ + NADH + beta-Alanine ⇌ H2O + NAD + 3-Aminopropanal  (cytosol)
   Genes: NODE_1_2304621_2303086 or NODE_1_3634426_3632957 or NODE_1_39930_41360 or NODE_1_1273566_1275023 or NODE_1_16390_17853 or NODE_1_124118_122715
   KEGG R00904; MetaNetX MNXR95748

2. putrescine:2-oxoglutarate aminotransferase, EC 2.6.1.82
   2-Oxoglutarate + Putrescine → L-Glutamate + 4-Aminobutanal  (cytosol)
   Genes: NODE_1_1771523_1772887 or NODE_1_318373_317156
   KEGG R01155; MetaNetX MNXR103337

3. 4-aminobutanal:NAD+ 1-oxidoreductase, EC 1.2.1.19, 1.5.1.35
   H2O + NAD + 4-Aminobutanal → 2 H+ + NADH + GABA  (cytosol)
   Genes: NODE_1_2304621_2303086 or NODE_1_3634426_3632957 or NODE_1_39942_41363 or NODE_1_1273578_1275023 or NODE_1_16420_17856
   KEGG R02549; MetaNetX MNXR95191

4. rxn05118, EC 2.6.1.82
   4-Aminobutanal ⇌ H2O + 1-Pyrroline  (cytosol)
   Genes: NODE_1_1771523_1772887 or NODE_1_318373_317156
   KEGG R07408; MetaNetX MNXR103470

5. 1-pyrroline dehydrogenase, EC 1.2.1.19, 1.5.1.35
   2 H2O + NAD + 1-Pyrroline → 2 H+ + NADH + GABA  (cytosol)
   Genes: NODE_1_39942_41363 or NODE_1_2304621_2303086 or NODE_1_3634426_3632957 or NODE_1_16420_17856 or NODE_1_1273578_1275023
   MetaNetX MNXR114986